Ubiquinone and other terpenoid-quinone biosynthesis in an organism or community that the file does not name
Subsystem of AAA027D23_SEED_model (celawson87/reverseEcology), a genome-scale metabolic model of an organism or community that the file does not name. It holds 3 reactions and 4 genes.
The model file names no subsystems; reactions are grouped by the subsystem or pathway that their identifiers have in BiGG, VMH, KEGG or MetaCyc, so a group may be only a fragment of its pathway.

reaction | equation | compartment | EC | gene rule | PMID
Chorismate hydroxymutase | Chorismate <=> Isochorismate | cytosol_0 | 5.4.99.6 | AAA027D23_CDS_544 or AAA027D23_CDS_547 | -
L-Tyrosine:2-oxoglutarate aminotransferase | 2-Oxoglutarate + L-Tyrosine <=> p-hydroxyphenylpyruvate + L-Glutamate | cytosol_0 | 2.6.1.5 | AAA027D23_CDS_781 and unknown gene | -
rxn03394 | H+ + O2 + 2-Octaprenylphenol + NADPH => NADP + H2O + 2-Octaprenyl-6-hydroxyphenol | cytosol_0 | 1.14.13.- | AAA027D23_CDS_533 | -

Genes: AAA027D23_CDS_544, AAA027D23_CDS_547, AAA027D23_CDS_781, AAA027D23_CDS_533